One subsystem of Path2Models BMID000000140608, a genome-scale metabolic model of Streptococcus pyogenes serotype M4 (strain MGAS10750): 1 reaction and 1 gene.
The model assigns no subsystems; reactions are grouped by the KEGG pathway of their KEGG reaction, so a group may be only a fragment of its pathway. Arrows are two-way because the pipeline did not curate directions.

1. L-Phenylalanine:2-oxoglutarate aminotransferase, EC 2.6.1.1, 2.6.1.24, 2.6.1.42, 2.6.1.5, 2.6.1.57, 2.6.1.58, 2.6.1.60, 2.6.1.7, 2.6.1.9
   2-oxoglutarate + L-phenylalanine <=> keto-phenylpyruvate + L-glutamate  (intracellular)
   Genes: MetaCyc_GI3S_606_MONOMER
   KEGG R00694

Subsystem: Tropane, piperidine and pyridine alkaloid biosynthesis